Path2Models BMID000000141035: Biotin metabolism
Organism: Helicobacter pylori ELS37
16 reactions and 10 genes.
The model assigns no subsystems; reactions are grouped by the KEGG pathway of their KEGG reaction, so a group may be only a fragment of its pathway. Arrows are two-way because the pipeline did not curate directions.

- H(+) + AMP + Holo-[carboxylase] ⇌ biotinyl-5'-AMP + Apo-[carboxylase] in the intracellular. Biotinyl-5'-AMP:apo-[carboxylase] ligase (AMP-forming) (EC 6.3.4.10, 6.3.4.11, 6.3.4.15, 6.3.4.9), encoded by HPELS_00960.
- H(+) + ATP + biotin ⇌ diphosphate(3-) + biotinyl-5'-AMP in the intracellular. biotin:CoA ligase (AMP-forming) (EC 6.2.1.11, 6.3.4.10, 6.3.4.11, 6.3.4.15, 6.3.4.9), encoded by HPELS_00960.
- 3 H(+) + dethiobiotin(1-) + ADP + phosphate ⇌ 7,8-diaminononanoate cation + CO(2) + ATP in the intracellular. 7,8-Diaminononanoate:carbon-dioxide cyclo-ligase (EC 6.3.3.3), encoded by HPELS_00135.
- H(+) + L-alanine zwitterion + pimeloyl-CoA(5-) ⇌ 8-amino-7-oxononanoic acid zwitterion + CoA + CO(2) in the intracellular. 6-Carboxyhexanoyl-CoA:L-alanine C-carboxyhexanoyltransferase (decarboxylating) (EC 2.3.1.47), encoded by HPELS_03575.
- 8-amino-7-oxononanoic acid zwitterion + S-adenosyl-L-methionine ⇌ 7,8-diaminononanoate cation + S-adenosyl-4-methylthio-2-oxobutanoate in the intracellular. S-Adenosyl-L-methionine:8-amino-7-oxononanoate aminotransferase (EC 2.6.1.62), encoded by HPELS_01620.
- 8-amino-7-oxononanoic acid zwitterion + CO(2) + holo-[acyl-carrier protein] ⇌ Pimelyl-[acyl-carrier protein] + L-alanine zwitterion in the intracellular. RXN-11484.c (EC 2.3.1.47), encoded by HPELS_03575.
- CO(2) + holo-[acyl-carrier protein] + 3-Ketopimeloyl-[acp] methyl ester ⇌ carboxyacetyl-[acyl-carrier protein] + Glutaryl-[acp] methyl ester in the intracellular. glutaryl-[acp]-methyl-ester:malonyl-[acyl-carrier protein] C-acyltransferase (decarboxylating) (EC 2.3.1.179, 2.3.1.41), encoded by HPELS_03780.
- H(+) + NADPH + Enoylglutaryl-[acp] methyl ester ⇌ NADP(+) + Glutaryl-[acp] methyl ester in the intracellular. glutaryl-[acp]-methyl-ester:NADP+ oxidoreductase (EC 1.3.1.10), encoded by HPELS_05810.
- H(+) + NADPH + 3-Ketoglutaryl-[acp] methyl ester ⇌ NADP(+) + 3-Hydroxyglutaryl-[acp] methyl ester in the intracellular. 3-hydroxyglutaryl-[acp]-methyl-ester:NADP+ oxidoreductase (EC 1.1.1.100), encoded by HPELS_03770.
- H2O + Enoylglutaryl-[acp] methyl ester ⇌ 3-Hydroxyglutaryl-[acp] methyl ester in the intracellular. 3-hydroxyglutaryl-[acp]-methyl-ester hydro-lyase (EC 4.2.1.59), encoded by HPELS_07145.
- H(+) + NADPH + 3-Ketopimeloyl-[acp] methyl ester ⇌ NADP(+) + 3-Hydroxypimeloyl-[acp] methyl ester in the intracellular. 3-hydroxypimeloyl-[acp]-methyl-ester:NADP+ oxidoreductase (EC 1.1.1.100), encoded by HPELS_03770.
- H2O + Enoylpimeloyl-[acp] methyl ester ⇌ 3-Hydroxypimeloyl-[acp] methyl ester in the intracellular. 3-hydroxypimeloyl-[acp]-methyl-ester hydro-lyase (EC 4.2.1.59), encoded by HPELS_07145.
- H(+) + NADPH + Enoylpimeloyl-[acp] methyl ester ⇌ Pimelyl-[acyl-carrier protein] methyl ester + NADP(+) in the intracellular. pimelyl-[acyl-carrier protein]-methyl-ester:NADP+ oxidoreductase (EC 1.3.1.10), encoded by HPELS_05810.
- H(+) + S-adenosyl-L-homocysteine + Malonyl-[acp] methyl ester ⇌ S-adenosyl-L-methionine + carboxyacetyl-[acyl-carrier protein] in the intracellular. S-adenosyl-L-methionine:malonyl-CoA O-methyltransferase (EC 2.1.1.197), encoded by HPELS_06520.
- 2 H(+) + dethiobiotin(1-) + 2 S-adenosyl-L-methionine + 2 e(-) + a sulfur acceptor ⇌ biotin + 2 5'-deoxyadenosine + 2 L-methionine zwitterion in the intracellular. dethiobiotin:sulfur sulfurtransferase (EC 2.8.1.6), encoded by HPELS_07190.
- CO(2) + holo-[acyl-carrier protein] + 3-Ketoglutaryl-[acp] methyl ester ⇌ carboxyacetyl-[acyl-carrier protein] + Malonyl-[acp] methyl ester in the intracellular. malonyl-[acyl-carrier protein]-methyl-ester:malonyl-[acyl-carrier protein] C-acyltransferase (EC 2.3.1.179, 2.3.1.41), encoded by HPELS_03780.